Glutamate metabolism in Cutibacterium acnes HL043PA2
Subsystem of AGORA2 Cutibacterium acnes HL043PA2, a genome-scale metabolic model of Cutibacterium acnes HL043PA2, version 2.01. It holds 8 reactions and 12 genes.

- D-Glutamate <-> L-glutamate in the cytosol. glutamate racemase (EC 5.1.1.3), encoded by 765073.3.713.peg. MetaNetX MNXR31606.
- ATP + L-glutamate + H+ <-> ADP + L-Glutamyl 1-phosphate in the cytosol. ATP:L-glutamate 1-phosphotransferase, encoded by HMPREF9571_RS03445 or WP_002548157.1 or WP_002515585.1.
- ATP + L-glutamate + Ammonium -> ADP + L-glutamine + H+ + phosphate in the cytosol. Glutamine Synthetase (EC 6.3.1.2), encoded by 765073.3.1897_18.peg or 765073.3.1904_18.peg. Rhea 16172; KEGG R00253; MetaNetX MNXR100024.
- 2 L-glutamate + NADP+ <-> 2-Oxoglutarate + L-glutamine + H+ + NADPH in the cytosol. L-Glutamate:NADP+ oxidoreductase (transaminating) (EC 1.4.1.13), encoded by HMPREF9571_RS04935 and HMPREF9571_RS04940. MetaNetX MNXR31609.
- 2-Oxoglutarate + L-glutamine + H+ + NADH -> 2 L-glutamate + NAD+ in the cytosol. glutamate synthase (NADH2) (EC 1.4.1.13), encoded by 765073.3.1433_2.peg or 765073.3.1434_1.peg. MetaNetX MNXR31608.
- L-glutamate + H2O + NAD+ -> 2-Oxoglutarate + H+ + NADH + Ammonium in the cytosol. glutamate dehydrogenase (NAD) (EC 1.4.1.4), encoded by 765073.3.2366_7.peg. MetaNetX MNXR82979.
- 1-Pyrroline-5-carboxylate + 2 H2O + NAD+ -> L-glutamate + H+ + NADH in the cytosol. 1-pyrroline-5-carboxylate dehydrogenase (EC 1.5.1.12), encoded by HMPREF9571_RS02520. MetaNetX MNXR69619.
- L-Glutamate 5-semialdehyde + H2O + NAD+ -> L-glutamate + 2 H+ + NADH in the cytosol. 1-pyrroline-5-carboxylate dehydrogenase (EC 1.5.1.12), encoded by HMPREF9571_RS02520. MetaNetX MNXR32297.